Fatty acid oxidation in Parabacteroides distasonis CL09T03C24
Subsystem of AGORA2 Parabacteroides distasonis CL09T03C24, a genome-scale metabolic model of Parabacteroides distasonis CL09T03C24, version 2.01. It holds 15 reactions and 12 genes.
Reactions are grouped by the subsystem they have in other AGORA2 strains.

reaction | equation | compartment | EC | gene rule | PMID
ACAH: O-Acylcarnitine acylhydrolase | Water + O-Acylcarnitine <-> R total + L-Carnitine + proton | cytoplasm | - | WP_008778414.1 | -
ACCOAC: Acetyl Coenzyme A Carboxylase | Acetyl-CoA + ATP + Bicarbonate -> ADP + proton + Malonyl-CoA + hydrogenphosphate | cytoplasm | 6.4.1.2 | HMPREF1059_RS10595 or HMPREF1059_RS16575 | -
MCOATA: Malonyl Coenzyme A-Acp Transacylase | acyl carrier protein + Malonyl-CoA <-> Coenzyme A + Malonyl-[acyl-carrier protein] | cytoplasm | 2.3.1.85 | fabD or HMPREF1059_RS12280 | -
ACOATA: Acetyl Coenzyme A Acp Transacylase | acyl carrier protein + Acetyl-CoA <-> Acetyl-ACP + Coenzyme A | cytoplasm | 2.3.1.38 | (HMPREF1059_RS14860 or HMPREF1059_RS17985 or HMPREF1059_RS19235) and HMPREF1059_RS06125 | -
FACOAE160: fatty-acid-CoA thioesterase (hexadecanoate) | Water + Palmitoyl-CoA (n-C16:0CoA) -> Coenzyme A + proton + Hexadecanoate (n-C16:0) | cytoplasm | 3.1.2.2, 3.1.2.22 | FQN59_RS02875 | -
FACOAE180: fatty-acid-CoA thioesterase (octadecanoate) | Water + Stearoyl-CoA (n-C18:0CoA) -> Coenzyme A + proton + octadecanoate (n-C18:0) | cytoplasm | 3.1.2.2 | FQN59_RS02875 | -
FACOAE181: fatty-acid-CoA thioesterase (octadecenoate) | Water + Octadecenoyl-CoA (n-C18:1CoA) -> Coenzyme A + proton + octadecenoate (n-C18:1) | cytoplasm | - | FQN59_RS02875 | -
HMR_0350: Palmitoyl Coenzyme A Hydrolase | Water + alpha-Linolenoyl-CoA -> Coenzyme A + proton + alpha-linolenate | cytoplasm | 3.1.2.2 | FQN59_RS02875 | -
HMR_0362: Palmitoyl Coenzyme A Hydrolase | Water + timnodonyl coenzyme A -> Coenzyme A + proton + timnodonic acid C20:5, n-3 | cytoplasm | 3.1.2.2 | FQN59_RS02875 | -
HMR_0378: Palmitoyl Coenzyme A Hydrolase | cervonyl coenzyme A + Water -> Coenzyme A + cervonic acid, C22:6 n-3 + proton | cytoplasm | 3.1.2.2 | FQN59_RS02875 | -
HMR_0398: Palmitoyl Coenzyme A Hydrolase | Water + linoleic coenzyme A -> Coenzyme A + proton + linoleate | cytoplasm | 3.1.2.2 | FQN59_RS02875 | -
HMR_0402: Palmitoyl Coenzyme A Hydrolase | Water + gamma-linolenoyl-CoA(4-) -> Coenzyme A + proton + gamma-linolenate | cytoplasm | 3.1.2.2 | FQN59_RS02875 | -
HMR_0406: Palmitoyl Coenzyme A Hydrolase | dihomo-gamma-linolenyl coenzyme A + Water -> Coenzyme A + dihomo-gamma-linolenic acid (n-6) + proton | cytoplasm | 3.1.2.2 | FQN59_RS02875 | -
HMR_0410: Palmitoyl Coenzyme A Hydrolase | arachidonoyl-CoA(4-) + Water -> arachidonate + Coenzyme A + proton | cytoplasm | 3.1.2.2 | FQN59_RS02875 | -
PCOAAT: Palmitoyl-CoA:retinol O-acyltransferase | O2 + Palmitoyl-CoA (n-C16:0CoA) + All-trans-Retinol -> Retinyl Palmitate + Coenzyme A + Water | cytoplasm | - | HMPREF1059_RS16250 or pta | -

Genes: WP_008778414.1, HMPREF1059_RS10595, HMPREF1059_RS16575, HMPREF1059_RS14860, HMPREF1059_RS17985, HMPREF1059_RS19235, HMPREF1059_RS06125, FQN59_RS02875, fabD, HMPREF1059_RS12280, HMPREF1059_RS16250, pta